One subsystem of Model Exported from COBRA Toolbox (emilpaulitz/PCM), a genome-scale metabolic model of Arabidopsis thaliana: 6 reactions and 7 genes.

1. L-aspartate:oxygen oxidoreductase, EC 1.4.3.16
   O2, oxygen + Aspartate → Hydrogen peroxide + iminoaspartate  (chloroplast)
   Genes: LOC116264853

2. Quinolinate synthase, EC 2.5.1.72
   Dihydroxyacetone phosphate + iminoaspartate → 2 H2O, water + Orthophosphate + H+, proton + quinolinate  (chloroplast)

3. deamido-NAD+:L-glutamine amido-ligase (AMP-forming), EC 6.3.5.1
   H2O, water + Adenosine 5-triphosphate + Glutamine + Deamino-NAD+ → NAD+ + Diphosphate, Pyrophosphate + Adenosine 5-monophosphate + Glutamate + H+, proton  (chloroplast)
   Genes: Potri.003G143700 or Potri.001G087400
   Note: Evidence and GPR from Uniprot or BRENDA

4. quinolinic acid phosphoribosyltransferase, EC 2.4.2.19
   2 H+, proton + 5-Phosphoribosyl 1-pyrophosphate + quinolinate → CO2, carbon dioxide + Diphosphate, Pyrophosphate + Nicotinic acid ribonucleotide  (chloroplast)
   Genes: LOC116260269

5. ATP:nicotinamide-nucleotide adenylyltransferase, EC 2.7.7.1, 2.7.7.18
   Adenosine 5-triphosphate + H+, proton + Nicotinic acid ribonucleotide → Diphosphate, Pyrophosphate + Deamino-NAD+  (chloroplast)
   Genes: Potri.005G032300 or Potri.013G021900 or Potri.T047200
   Note: Evidence and GPR from Uniprot or BRENDA

6. deamido-NAD+:ammonia ligase (AMP-forming), EC 6.3.1.5, 6.3.5.1
   Adenosine 5-triphosphate + Ammonia + Deamino-NAD+ → NAD+ + Diphosphate, Pyrophosphate + Adenosine 5-monophosphate + H+, proton  (chloroplast)
   Genes: unknown gene
   Note: Evidence and GPR from Uniprot or BRENDA

Genes: LOC116264853, LOC116260269, Potri.003G143700, Potri.001G087400, Potri.005G032300, Potri.013G021900, Potri.T047200

Subsystem: MetaCyc:NAD de novo biosynthesis I